A KEGG organism pathway
Organism: Agrobacterium sp. CGMCC 11546 (Prokaryotes > Bacteria > Alphaproteobacteria > Agrobacterium)
Genes are placed on KEGG's reference pathway by orthology. The organism may not use every step.
Only part of this genome's gene assignments is listed here.

[Reaction sequence 1]
1. GTP => Formamidopyrimidine nucleoside triphosphate. GTP + H2O <=> Formamidopyrimidine nucleoside triphosphate (R00428, EC 3.5.4.16). Catalysed by GTP cyclohydrolase IA: folE (GSF67_07755).
2. Formamidopyrimidine nucleoside triphosphate => 2,5-Diaminopyrimidine nucleoside triphosphate. Formamidopyrimidine nucleoside triphosphate + H2O <=> 2,5-Diaminopyrimidine nucleoside triphosphate + Formate (R05046, EC 3.5.4.16). Catalysed by GTP cyclohydrolase IA: folE.
3. 2,5-Diaminopyrimidine nucleoside triphosphate <=> 2,5-Diamino-6-(5'-triphosphoryl-3',4'-trihydroxy-2'-oxopentyl)-amino-4-oxopyrimidine (R05048, EC 3.5.4.16). Catalysed by GTP cyclohydrolase IA: folE.
4. 2,5-Diamino-6-(5'-triphosphoryl-3',4'-trihydroxy-2'-oxopentyl)-amino-4-oxopyrimidine => 7,8-Dihydroneopterin 3'-triphosphate. 7,8-Dihydroneopterin 3'-triphosphate + H2O <=> 2,5-Diamino-6-(5'-triphosphoryl-3',4'-trihydroxy-2'-oxopentyl)-amino-4-oxopyrimidine (R04639, EC 3.5.4.16). Catalysed by GTP cyclohydrolase IA: folE.
5. 7,8-Dihydroneopterin 3'-triphosphate => 6-Carboxy-5,6,7,8-tetrahydropterin. 7,8-Dihydroneopterin 3'-triphosphate + H2O <=> 6-Carboxy-5,6,7,8-tetrahydropterin + Acetaldehyde + Triphosphate (R09959, EC 4.1.2.50). Catalysed by 6-pyruvoyltetrahydropterin/6-carboxytetrahydropterin synthase: queD (GSF67_22395).
6. 6-Carboxy-5,6,7,8-tetrahydropterin => 7-Carboxy-7-carbaguanine. 6-Carboxy-5,6,7,8-tetrahydropterin <=> 7-Carboxy-7-carbaguanine + Ammonia (R10002, EC 4.3.99.3). Catalysed by 7-carboxy-7-deazaguanine synthase: queE (GSF67_22400).
7. 7-Carboxy-7-carbaguanine => 7-Cyano-7-carbaguanine. 2 ATP + Ammonia + 7-Carboxy-7-carbaguanine <=> 2 AMP + 2 Diphosphate + 7-Cyano-7-carbaguanine (R09978, EC 6.3.4.20). Catalysed by 7-cyano-7-deazaguanine synthase: queC (GSF67_22390).
8. 7-Cyano-7-carbaguanine => 7-Aminomethyl-7-carbaguanine. 7-Aminomethyl-7-carbaguanine + 2 NADP+ <=> 7-Cyano-7-carbaguanine + 2 NADPH + 2 H+ (R07605, EC 1.7.1.13). Catalysed by 7-cyano-7-deazaguanine reductase: queF (GSF67_10855).

[Reaction sequence 2 (genes listed for only part of it)]
1. GTP => Formamidopyrimidine nucleoside triphosphate. Reaction R00428 (folE), as in step 1 of reaction sequence 1.
2. Formamidopyrimidine nucleoside triphosphate => 2,5-Diaminopyrimidine nucleoside triphosphate. Reaction R05046 (folE), as in step 2 of reaction sequence 1.
3. 2,5-Diaminopyrimidine nucleoside triphosphate => 2,5-Diamino-6-(5'-triphosphoryl-3',4'-trihydroxy-2'-oxopentyl)-amino-4-oxopyrimidine. Reaction R05048 (folE), as in step 3 of reaction sequence 1.
4. 2,5-Diamino-6-(5'-triphosphoryl-3',4'-trihydroxy-2'-oxopentyl)-amino-4-oxopyrimidine => 7,8-Dihydroneopterin 3'-triphosphate. Reaction R04639 (folE), as in step 4 of reaction sequence 1.
5. 7,8-Dihydroneopterin 3'-triphosphate => Dihydroneopterin phosphate. Reaction R04638.
6. Dihydroneopterin phosphate => 7,8-Dihydroneopterin. Reaction R04621.
7. 7,8-Dihydroneopterin => 6-(Hydroxymethyl)-7,8-dihydropterin. 7,8-Dihydroneopterin <=> Glycolaldehyde + 6-(Hydroxymethyl)-7,8-dihydropterin (R03504, EC 4.1.2.25). Catalysed by 7,8-dihydroneopterin aldolase/epimerase/oxygenase: folB (GSF67_05455).
8. 6-(Hydroxymethyl)-7,8-dihydropterin => 6-Hydroxymethyl-7,8-dihydropterin diphosphate. ATP + 6-(Hydroxymethyl)-7,8-dihydropterin <=> AMP + 6-Hydroxymethyl-7,8-dihydropterin diphosphate (R03503, EC 2.7.6.3). Catalysed by 2-amino-4-hydroxy-6-hydroxymethyldihydropteridine diphosphokinase: folK (GSF67_05460).
9. From the product of step 7: 6-(Hydroxymethyl)-7,8-dihydropterin => Dihydropteroate. 6-(Hydroxymethyl)-7,8-dihydropterin + 4-Aminobenzoate <=> Dihydropteroate + H2O (R03066, EC 2.5.1.15). Catalysed by dihydropteroate synthase: folP (GSF67_05450).
10. From the product of step 8: 6-Hydroxymethyl-7,8-dihydropterin diphosphate => Dihydropteroate. 6-Hydroxymethyl-7,8-dihydropterin diphosphate + 4-Aminobenzoate <=> Diphosphate + Dihydropteroate (R03067, EC 2.5.1.15). Catalysed by dihydropteroate synthase: folP.
11. Dihydropteroate => Dihydrofolate. ATP + Dihydropteroate + L-Glutamate <=> ADP + Orthophosphate + Dihydrofolate (R02237, EC 6.3.2.12, 6.3.2.17). Catalysed by dihydrofolate synthase / folylpolyglutamate synthase: GSF67_13905.
12. Dihydrofolate <=> Tetrahydrofolate. Reaction R00936 or R00939.

[Further reactions]
- GTP => 2,5-Diamino-6-(5-phospho-D-ribosylamino)pyrimidin-4(3H)-one. GTP + 4 H2O <=> Formate + 2,5-Diamino-6-(5-phospho-D-ribosylamino)pyrimidin-4(3H)-one + 2 Orthophosphate (R00425, EC 3.5.4.25). Catalysed by 3,4-dihydroxy 2-butanone 4-phosphate synthase / GTP cyclohydrolase II: ribB (GSF67_02410).
- 7,8-Dihydroneopterin 3'-triphosphate => 6-Pyruvoyltetrahydropterin. 7,8-Dihydroneopterin 3'-triphosphate <=> 6-Pyruvoyltetrahydropterin + Triphosphate (R04286, EC 4.2.3.12). Catalysed by 6-pyruvoyltetrahydropterin/6-carboxytetrahydropterin synthase: queD.
- GTP => (8S)-3',8-Cyclo-7,8-dihydroguanosine 5'-triphosphate. GTP + S-Adenosyl-L-methionine + Reduced acceptor <=> (8S)-3',8-Cyclo-7,8-dihydroguanosine 5'-triphosphate + 5'-Deoxyadenosine + L-Methionine + Acceptor (R09394, EC 4.1.99.22). Catalysed by GTP 3',8-cyclase: moaA (GSF67_07475).
- (8S)-3',8-Cyclo-7,8-dihydroguanosine 5'-triphosphate => Precursor Z. (8S)-3',8-Cyclo-7,8-dihydroguanosine 5'-triphosphate + H2O <=> Precursor Z + Diphosphate (R11372, EC 4.6.1.17). Catalysed by cyclic pyranopterin monophosphate synthase: moaC (GSF67_07440).
- Molybdopterin => Adenylated molybdopterin. ATP + Molybdopterin <=> Diphosphate + Adenylated molybdopterin (R09726, EC 2.7.7.75). Catalysed by molybdopterin adenylyltransferase: moaB (GSF67_01765).
- 7,8-Dihydroneopterin => 7,8-Dihydroxanthopterin. 7,8-Dihydroneopterin + Oxygen <=> 7,8-Dihydroxanthopterin + Formate + Glycolaldehyde (R11037, EC 1.13.11.81). Catalysed by 7,8-dihydroneopterin aldolase/epimerase/oxygenase: folB.
- 7,8-Dihydroneopterin <=> 7,8-Dihydromonapterin (R11073, EC 5.1.99.8). Catalysed by 7,8-dihydroneopterin aldolase/epimerase/oxygenase: folB.
- Tetrahydrofolate <=> THF-L-glutamate. ATP + Tetrahydrofolate + L-Glutamate <=> ADP + Orthophosphate + THF-L-glutamate (R00942, EC 6.3.2.17). Catalysed by dihydrofolate synthase / folylpolyglutamate synthase: GSF67_13905.
- Molybdoenzyme molybdenum cofactor => Guanylyl molybdenum cofactor. Molybdoenzyme molybdenum cofactor + GTP <=> Guanylyl molybdenum cofactor + Diphosphate (R11581, EC 2.7.7.77). Catalysed by molybdenum cofactor guanylyltransferase: mobA (GSF67_07490).
- Chorismate => 4-Amino-4-deoxychorismate. Chorismate + L-Glutamine <=> 4-Amino-4-deoxychorismate + L-Glutamate (R01716, EC 2.6.1.85). Catalysed by para-aminobenzoate synthetase component I: GSF67_07380.
- THF-polyglutamate <=> THF-polyglutamate. ATP + THF-polyglutamate(n) + L-Glutamate <=> ADP + Orthophosphate + THF-polyglutamate(n+1) (R04241, EC 6.3.2.17). Catalysed by dihydrofolate synthase / folylpolyglutamate synthase: GSF67_13905.

This pathway is Folate biosynthesis - Agrobacterium sp. CGMCC 11546.
KEGG pathway agrc00790
Class: Metabolism > Metabolism of cofactors and vitamins

[Modules complete in this genome]
- PreQ1 biosynthesis, GTP => 7-Aminomethyl-7-deazaguanine (M00988)
